# Cardiolipin Biosynthesis CL(22:5(4Z,7Z,10Z,13Z,16Z)/16:1(9Z)/16:1(9Z)/16:0) (SMP0236775)

Organism: Homo sapiens
Category: Metabolite Pathway / Metabolic

## Summary
Cardiolipin (CL) is an important component of the inner mitochondrial membrane where it constitutes about 20% of the total lipid composition. It is essential for the optimal function of numerous enzymes that are involved in mitochondrial energy metabolism (Wikipedia). Cardiolipin biosynthesis occurs mainly in the mitochondria, but there also exists an alternative synthesis route for CDP-diacylglycerol that takes place in the endoplasmic reticulum. This second route may supplement this pathway. All membrane-localized enzymes are coloured dark green in the image. First, dihydroxyacetone phosphate (or glycerone phosphate) from glycolysis is used by the cytosolic enzyme glycerol-3-phosphate dehydrogenase [NAD(+)] to synthesize sn-glycerol 3-phosphate. Second, the mitochondrial outer membrane enzyme glycerol-3-phosphate acyltransferase esterifies an acyl-group to the sn-1 position of sn-glycerol 3-phosphate to form 1-acyl-sn-glycerol 3-phosphate (lysophosphatidic acid or LPA). Third, the enzyme 1-acyl-sn-glycerol-3-phosphate acyltransferase converts LPA into phosphatidic acid (PA or 1,2-diacyl-sn-glycerol 3-phosphate) by esterifying an acyl-group to the sn-2 position of the glycerol backbone. PA is then transferred to the inner mitochondrial membrane to continue cardiolipin synthesis. Fourth, magnesium-dependent phosphatidate cytidylyltransferase catalyzes the conversion of PA into CDP-diacylglycerol. Fifth, CDP-diacylglycerol--glycerol-3-phosphate 3-phosphatidyltransferase synthesizes phosphatidylglycerophosphate (PGP). Sixth, phosphatidylglycerophosphatase and protein-tyrosine phosphatase dephosphorylates PGP to form phosphatidylglycerol (PG). Last, cardiolipin synthase catalyzes the synthesis of cardiolipin by transferring a phosphatidyl group from a second CDP-diacylglycerol to PG. It requires a divalent metal cation cofactor.

## Proteins
Glycerol-3-phosphate dehydrogenase [NAD(+)], cytoplasmic (GPD1, P21695); 1-Acyl-sn-glycerol-3-phosphate acyltransferase epsilon (AGPAT5, Q9NUQ2); Phosphatidate cytidylyltransferase 2 (CDS2, O95674); CDP-diacylglycerol--glycerol-3-phosphate 3-phosphatidyltransferase, mitochondrial (PGS1, Q32NB8); Phosphatidylglycerophosphatase and protein-tyrosine phosphatase 1 (PTPMT1, Q8WUK0); Cardiolipin synthase (CRLS1, Q9UJA2); Glycerol-3-phosphate acyltransferase

## Genes in the diagram
GPAM

## Metabolites
CDP-DG(16:1(9Z)/16:0); CDP-DG(22:5(4Z,7Z,10Z,13Z,16Z)/16:1(9Z)); Coenzyme A; Cytidine monophosphate; Cytidine triphosphate; Dihydroxyacetone phosphate; Glycerol 3-phosphate; Hydrogen Ion; LysoPA(22:5(4Z,7Z,10Z,13Z,16Z)/0:0); NAD; NADH; Osbondoyl-CoA; PA(22:5(4Z,7Z,10Z,13Z,16Z)/16:1(9Z)); Palmitoleyl-CoA; PG(16:0/16:0); PGP(22:5(4Z,7Z,10Z,13Z,16Z)/16:1(9Z)); Phosphate; Pyrophosphate; Water

## Reactions among these elements
1. Dihydroxyacetone phosphate + NADH => Glycerol 3-phosphate + NAD; catalysed by Glycerol-3-phosphate dehydrogenase [NAD(+)], cytoplasmic (GPD1)
2. Osbondoyl-CoA + Glycerol 3-phosphate => Coenzyme A + LysoPA(22:5(4Z,7Z,10Z,13Z,16Z)/0:0); catalysed by Glycerol-3-phosphate acyltransferase (GPAM)
3. LysoPA(22:5(4Z,7Z,10Z,13Z,16Z)/0:0) + Palmitoleyl-CoA => PA(22:5(4Z,7Z,10Z,13Z,16Z)/16:1(9Z)) + Coenzyme A; catalysed by 1-Acyl-sn-glycerol-3-phosphate acyltransferase epsilon (AGPAT5)
4. Cytidine triphosphate + PA(22:5(4Z,7Z,10Z,13Z,16Z)/16:1(9Z)) => Pyrophosphate + CDP-DG(22:5(4Z,7Z,10Z,13Z,16Z)/16:1(9Z)); catalysed by Phosphatidate cytidylyltransferase 2 (CDS2)
5. CDP-DG(22:5(4Z,7Z,10Z,13Z,16Z)/16:1(9Z)) + Glycerol 3-phosphate => PGP(22:5(4Z,7Z,10Z,13Z,16Z)/16:1(9Z)) + Cytidine monophosphate; catalysed by CDP-diacylglycerol--glycerol-3-phosphate 3-phosphatidyltransferase, mitochondrial (PGS1)

## References
PMID 16678169, PMID 21173190, PMID 22409430, PMID 16460752, PMID 24549054, PMID 7772607, PMID 14702039, PMID 17974005